# Biosynthesis of secondary metabolites - Cereibacter sphaeroides KD131 (part 2 of 3)
KEGG pathway rsk01110
Organism: Cereibacter sphaeroides KD131 (Prokaryotes > Bacteria > Alphaproteobacteria > Cereibacter)
Genes are placed on KEGG's reference pathway by orthology. The organism may not use every step.

Ubiquinone biosynthesis, O2-independent, prokaryotes, chorismate (+ polyprenyl-PP) => ubiquinol (module M00989, partly present):
(3) 4-Hydroxy-3-polyprenylbenzoate <=> 2-Polyprenylphenol. 2-Polyprenylphenol + CO2 <=> 4-Hydroxy-3-polyprenylbenzoate (R04985, EC 4.1.1.98). Catalysed by 4-hydroxy-3-polyprenylbenzoate decarboxylase: RSKD131_1799; flavin prenyltransferase: RSKD131_1800.
(4) 2-Polyprenylphenol <=> 2-Polyprenyl-6-hydroxyphenol. 2-Polyprenylphenol + Prephenate + Acceptor <=> 2-Polyprenyl-6-hydroxyphenol + Phenylpyruvate + CO2 + Reduced acceptor (R13439, EC 1.97.1.15). Catalysed by 2-(all-trans-polyprenyl)phenol 6-hydroxylase (prephenate) UbiU: RSKD131_1797; 2-(all-trans-polyprenyl)phenol 6-hydroxylase (prephenate) UbiV: RSKD131_1796.
(5) 2-Polyprenyl-6-hydroxyphenol <=> 2-Polyprenyl-6-methoxyphenol. 2-Polyprenyl-6-hydroxyphenol + S-Adenosyl-L-methionine <=> 2-Polyprenyl-6-methoxyphenol + S-Adenosyl-L-homocysteine (R08769, EC 2.1.1.222). Catalysed by 2-polyprenyl-6-hydroxyphenyl methylase / 3-demethylubiquinone-9 3-methyltransferase: RSKD131_2572.
(6) 2-Polyprenyl-6-methoxyphenol <=> 2-Methoxy-6-all-trans-polyprenyl-1,4-benzoquinol. 2-Polyprenyl-6-methoxyphenol + Prephenate + Acceptor <=> 2-Methoxy-6-all-trans-polyprenyl-1,4-benzoquinol + Phenylpyruvate + CO2 + Reduced acceptor (R13440, EC 1.97.1.15). Catalysed by 2-(all-trans-polyprenyl)phenol 6-hydroxylase (prephenate) UbiU: RSKD131_1797; 2-(all-trans-polyprenyl)phenol 6-hydroxylase (prephenate) UbiV: RSKD131_1796.
(7) 2-Methoxy-6-all-trans-polyprenyl-1,4-benzoquinol <=> 5-Methoxy-2-methyl-3-(all-trans-polyprenyl)benzene-1,4-diol. S-Adenosyl-L-methionine + 2-Methoxy-6-all-trans-polyprenyl-1,4-benzoquinol <=> S-Adenosyl-L-homocysteine + 5-Methoxy-2-methyl-3-(all-trans-polyprenyl)benzene-1,4-diol (R09737, EC 2.1.1.201). Catalysed by demethylmenaquinone methyltransferase / 2-methoxy-6-polyprenyl-1,4-benzoquinol methylase: RSKD131_2738.
(8) 5-Methoxy-2-methyl-3-(all-trans-polyprenyl)benzene-1,4-diol <=> 3-Demethylubiquinol. 5-Methoxy-2-methyl-3-(all-trans-polyprenyl)benzene-1,4-diol + Prephenate + Acceptor <=> 3-Demethylubiquinol + Phenylpyruvate + CO2 + Reduced acceptor (R13441, EC 1.97.1.15). Catalysed by 2-(all-trans-polyprenyl)phenol 6-hydroxylase (prephenate) UbiU: RSKD131_1797; 2-(all-trans-polyprenyl)phenol 6-hydroxylase (prephenate) UbiV: RSKD131_1796.
(9) 3-Demethylubiquinol <=> Ubiquinol. S-Adenosyl-L-methionine + 3-Demethylubiquinol <=> S-Adenosyl-L-homocysteine + Ubiquinol (R12657, EC 2.1.1.64). Catalysed by 2-polyprenyl-6-hydroxyphenyl methylase / 3-demethylubiquinone-9 3-methyltransferase: RSKD131_2572.

Glyoxylate cycle (module M00012, partly present):
(1) Acetyl-CoA + Oxaloacetate <=> Citrate. Citrate + CoA <=> Acetyl-CoA + H2O + Oxaloacetate (R00351, EC 2.3.3.1). Catalysed by citrate synthase: RSKD131_0296.
(2) Citrate <=> cis-Aconitate. Citrate <=> cis-Aconitate + H2O (R01325, EC 4.2.1.3). Catalysed by aconitate hydratase: RSKD131_0109.
(3) cis-Aconitate <=> Isocitrate. Isocitrate <=> cis-Aconitate + H2O (R01900, EC 4.2.1.3). Catalysed by aconitate hydratase: RSKD131_0109.
(4) Isocitrate <=> Glyoxylate. Reaction R00479. No gene is listed for this step.
(5) Acetyl-CoA + Glyoxylate <=> (S)-Malate. (S)-Malate + CoA <=> Acetyl-CoA + H2O + Glyoxylate (R00472, EC 2.3.3.9). Catalysed by malate synthase: RSKD131_0281.
(6) (S)-Malate <=> Oxaloacetate. (S)-Malate + NAD+ <=> Oxaloacetate + NADH + H+ (R00342, EC 1.1.1.37). Catalysed by malate dehydrogenase: RSKD131_2360.

Threonine biosynthesis, aspartate => homoserine => threonine (module M00018, partly present):
(1) L-Aspartate <=> 4-Phospho-L-aspartate. Reaction R00480 (RSKD131_0157), as in step 1 of module M00527.
(2) 4-Phospho-L-aspartate <=> L-Aspartate 4-semialdehyde. Reaction R02291 (RSKD131_2775), as in step 2 of module M00527.
(3) L-Aspartate 4-semialdehyde <=> L-Homoserine. L-Homoserine + NAD+ <=> L-Aspartate 4-semialdehyde + NADH + H+ (R01773, EC 1.1.1.3). Catalysed by homoserine dehydrogenase: RSKD131_1734. Alternatively: L-Homoserine + NADP+ <=> L-Aspartate 4-semialdehyde + NADPH + H+ (R01775, EC 1.1.1.3). Catalysed by homoserine dehydrogenase: RSKD131_1734.
(4) L-Homoserine <=> O-Phospho-L-homoserine. Reaction R01771. No gene is listed for this step.
(5) O-Phospho-L-homoserine <=> L-Threonine. O-Phospho-L-homoserine + H2O <=> L-Threonine + Orthophosphate (R01466, EC 4.2.3.1). Catalysed by threonine synthase: RSKD131_0138.

Ornithine-ammonia cycle (module M00978, partly present):
(1) Ammonia <=> L-Glutamine. ATP + L-Glutamate + Ammonia <=> ADP + Orthophosphate + L-Glutamine (R00253, EC 6.3.1.2). Catalysed by glutamine synthetase: RSKD131_0641, RSKD131_1485, RSKD131_1704, RSKD131_1706, RSKD131_2965.
(2) L-Glutamine <=> Carbamoyl phosphate. 2 ATP + L-Glutamine + HCO3- + H2O <=> 2 ADP + Orthophosphate + L-Glutamate + Carbamoyl phosphate (R00575, EC 6.3.5.5). Catalysed by carbamoyl-phosphate synthase large subunit: RSKD131_2182; carbamoyl-phosphate synthase small subunit: RSKD131_0185.
(3) Carbamoyl phosphate <=> L-Citrulline. Carbamoyl phosphate + L-Ornithine <=> Orthophosphate + L-Citrulline (R01398, EC 2.1.3.3). Catalysed by ornithine carbamoyltransferase: RSKD131_0312.
(4) L-Citrulline <=> N-(L-Arginino)succinate. ATP + L-Citrulline + L-Aspartate <=> AMP + Diphosphate + N-(L-Arginino)succinate (R01954, EC 6.3.4.5). Catalysed by argininosuccinate synthase: RSKD131_2610.
(5) N-(L-Arginino)succinate <=> L-Arginine. N-(L-Arginino)succinate <=> Fumarate + L-Arginine (R01086, EC 4.3.2.1). Catalysed by argininosuccinate lyase: RSKD131_2084, RSKD131_4333.
(6) L-Arginine <=> CO2 + Ammonia. Reaction R13308. No gene is listed for this step.

Pantothenate biosynthesis, valine/L-aspartate => pantothenate (module M00119, partly present):
(1) L-Valine <=> 3-Methyl-2-oxobutanoic acid. Reaction R01214 (RSKD131_0532, RSKD131_2536, RSKD131_2613), as in step 5 of module M00019.
(2) 3-Methyl-2-oxobutanoic acid <=> 2-Dehydropantoate. 5,10-Methylenetetrahydrofolate + 3-Methyl-2-oxobutanoic acid + H2O <=> Tetrahydrofolate + 2-Dehydropantoate (R01226, EC 2.1.2.11). Catalysed by 3-methyl-2-oxobutanoate hydroxymethyltransferase: RSKD131_0055.
(3) 2-Dehydropantoate <=> (R)-Pantoate. (R)-Pantoate + NADP+ <=> 2-Dehydropantoate + NADPH + H+ (R02472, EC 1.1.1.169). Catalysed by 2-dehydropantoate 2-reductase: RSKD131_2957.
(4) New starting compound: L-Aspartate <=> beta-Alanine. Reaction R00489. No gene is listed for this step.
(5) (R)-Pantoate + beta-Alanine <=> Pantothenate. ATP + (R)-Pantoate + beta-Alanine <=> AMP + Diphosphate + Pantothenate (R02473, EC 6.3.2.1). Catalysed by pantoate--beta-alanine ligase: RSKD131_0056.

Further reactions:
  Acetyl-CoA <=> Acetoacetyl-CoA. 2 Acetyl-CoA <=> CoA + Acetoacetyl-CoA (R00238, EC 2.3.1.9). Catalysed by acetyl-CoA C-acetyltransferase: RSKD131_0513, RSKD131_2104, RSKD131_2752, RSKD131_3358.
  trans-Anhydromevalonate 5-phosphate <=> Isopentenyl phosphate. trans-Anhydromevalonate 5-phosphate <=> Isopentenyl phosphate + CO2 (R12895, EC 4.1.1.126). Catalysed by flavin prenyltransferase: RSKD131_1800.
  Demethylmenaquinol <=> Menaquinol. Demethylmenaquinol + S-Adenosyl-L-methionine <=> Menaquinol + S-Adenosyl-L-homocysteine (R09736, EC 2.1.1.163). Catalysed by demethylmenaquinone methyltransferase / 2-methoxy-6-polyprenyl-1,4-benzoquinol methylase: RSKD131_2738.
  2-Polyprenyl-6-methoxyphenol <=> 2-Methoxy-6-all-trans-polyprenyl-1,4-benzoquinol. 2-Polyprenyl-6-methoxyphenol + Oxygen <=> 2-Methoxy-6-all-trans-polyprenyl-1,4-benzoquinol + H2O (R12658, EC 1.14.13.-). Catalysed by 2-octaprenyl-6-methoxyphenol hydroxylase: RSKD131_0179, RSKD131_2884.
  D-Fructose 6-phosphate <=> D-Mannose 6-phosphate. D-Mannose 6-phosphate <=> D-Fructose 6-phosphate (R00772, EC 5.3.1.8). Catalysed by mannose-1-phosphate guanylyltransferase / mannose-6-phosphate isomerase: RSKD131_2201.
  D-Mannose 6-phosphate <=> D-Mannose 1-phosphate (R01818, EC 5.4.2.8). Catalysed by phosphomannomutase: RSKD131_2202.
  D-Mannose 1-phosphate <=> GDP-mannose. GTP + D-Mannose 1-phosphate <=> Diphosphate + GDP-mannose (R00885, EC 2.7.7.13). Catalysed by mannose-1-phosphate guanylyltransferase / mannose-6-phosphate isomerase: RSKD131_2201.
  L-Galactose <=> L-Galactono-1,4-lactone. L-Galactose + NAD+ <=> L-Galactono-1,4-lactone + NADH + H+ (R07675, EC 1.1.1.122). Catalysed by D-threo-aldose 1-dehydrogenase: RSKD131_1680.
  Glycine <=> 5-Aminolevulinate. Succinyl-CoA + Glycine <=> 5-Aminolevulinate + CoA + CO2 (R00830, EC 2.3.1.37). Catalysed by 5-aminolevulinate synthase: RSKD131_1307, RSKD131_3169.
  Uroporphyrinogen III <=> Precorrin 2. 2 S-Adenosyl-L-methionine + Uroporphyrinogen III <=> 2 S-Adenosyl-L-homocysteine + Precorrin 2 (R03194, EC 2.1.1.107). Catalysed by uroporphyrin-III C-methyltransferase: RSKD131_0256, RSKD131_1143.
  Anthraniloyl-CoA <=> 2-Methylquinolin-4-ol. Anthraniloyl-CoA + 2 Malonyl-CoA <=> 2-Methylquinolin-4-ol + 3 CO2 + 3 CoA (R12049, EC 2.3.1.-). Catalysed by acyl carrier protein: RSKD131_0778, RSKD131_1082, RSKD131_2926.
  Indoleglycerol phosphate <=> Indole. Indoleglycerol phosphate <=> Indole + D-Glyceraldehyde 3-phosphate (R02340, EC 4.2.1.20). Catalysed by tryptophan synthase alpha chain: RSKD131_2198; tryptophan synthase beta chain: RSKD131_3756; tryptophan synthase beta chain: RSKD131_2907.
  L-Methionine <=> S-Adenosyl-L-methionine. Orthophosphate + Diphosphate + S-Adenosyl-L-methionine <=> ATP + L-Methionine + H2O (R00177, EC 2.5.1.6). Catalysed by S-adenosylmethionine synthetase: RSKD131_3766.
  gamma-Carotene <=> 1'-Hydroxy-gamma-carotene. gamma-Carotene + H2O <=> 1'-Hydroxy-gamma-carotene (R07516, EC 4.2.1.131). Catalysed by carotenoid 1,2-hydratase: RSKD131_1594.
  1'-Hydroxy-1',2'-dihydro-beta,psi-caroten-4'-one <=> Thiothece-474. 1'-Hydroxy-1',2'-dihydro-beta,psi-caroten-4'-one + S-Adenosyl-L-methionine <=> Thiothece-474 + S-Adenosyl-L-homocysteine (R12753, EC 2.1.1.210). Catalysed by demethylspheroidene O-methyltransferase: RSKD131_1591.
  L-Arogenate <=> L-Phenylalanine. L-Arogenate <=> L-Phenylalanine + H2O + CO2 (R00691, EC 4.2.1.51). Catalysed by prephenate dehydratase: RSKD131_2064.
  L-Glutamate + L-Cysteine => gamma-L-Glutamyl-L-cysteine. ATP + L-Glutamate + L-Cysteine <=> ADP + Orthophosphate + gamma-L-Glutamyl-L-cysteine (R00894, EC 6.3.2.2). Catalysed by glutamate---cysteine ligase: RSKD131_2397.
  L-Histidine => Hercynine. L-Histidine + 3 S-Adenosyl-L-methionine + H+ <=> Hercynine + 3 S-Adenosyl-L-homocysteine (R01169, EC 2.1.1.44). Catalysed by L-histidine Nalpha-methyltransferase: RSKD131_3252.
  trans,trans-Farnesyl diphosphate <=> di-trans,poly-cis-Undecaprenyl diphosphate. trans,trans-Farnesyl diphosphate + 8 Isopentenyl diphosphate <=> di-trans,poly-cis-Undecaprenyl diphosphate + 8 Diphosphate (R06447, EC 2.5.1.31). Catalysed by undecaprenyl diphosphate synthase: RSKD131_1023.
  trans,trans-Farnesyl diphosphate <=> all-trans-Octaprenyl diphosphate. trans,trans-Farnesyl diphosphate + 5 Isopentenyl diphosphate <=> all-trans-Octaprenyl diphosphate + 5 Diphosphate (R09248, EC 2.5.1.90). Catalysed by octaprenyl-diphosphate synthase: RSKD131_2109.
  Acyl-carrier protein + Malonyl-CoA <=> Malonyl-[acyl-carrier protein]. Malonyl-CoA + Acyl-carrier protein <=> CoA + Malonyl-[acyl-carrier protein] (R01626, EC 2.3.1.39). Catalysed by [acyl-carrier-protein] S-malonyltransferase: RSKD131_0997.
  Acetyl-CoA <=> Malonyl-CoA. ATP + Acetyl-CoA + HCO3- <=> ADP + Orthophosphate + Malonyl-CoA (R00742, EC 6.4.1.2). Catalysed by acetyl-CoA carboxylase, biotin carboxylase subunit: RSKD131_1531; acetyl-CoA carboxylase carboxyl transferase subunit alpha: RSKD131_0073; acetyl-CoA carboxylase carboxyl transferase subunit beta: RSKD131_2303; acetyl-CoA carboxylase biotin carboxyl carrier protein: RSKD131_1530.
  Acetaldehyde <=> Acetate. Acetaldehyde + NAD+ + H2O <=> Acetate + NADH + H+ (R00710, EC 1.2.1.3). Catalysed by aldehyde dehydrogenase (NAD+): RSKD131_0683, RSKD131_2692, RSKD131_2898, RSKD131_3975.
  Acetate <=> Acetyl-CoA. ATP + Acetate + CoA <=> AMP + Diphosphate + Acetyl-CoA (R00235, EC 6.2.1.1). Catalysed by acetyl-CoA synthetase: RSKD131_1919.
  cis-beta-D-Glucosyl-2-hydroxycinnamate <=> cis-2-Hydroxycinnamate. cis-beta-D-Glucosyl-2-hydroxycinnamate + H2O <=> cis-2-Hydroxycinnamate + D-Glucose (R04998, EC 3.2.1.21). Catalysed by beta-glucosidase: RSKD131_1190.
  Malonyl-CoA <=> Dodecanoyl-[acyl-carrier protein]. Malonyl-CoA + Acetyl-CoA <=> Dodecanoyl-[acyl-carrier protein] (R11671). Catalysed by 3-oxoacyl-[acyl-carrier protein] reductase: RSKD131_0777, RSKD131_0851, RSKD131_1966, RSKD131_2928, RSKD131_3200, RSKD131_3237, RSKD131_3606; enoyl-[acyl-carrier protein] reductase I: RSKD131_0670, RSKD131_2655, RSKD131_3350; [acyl-carrier-protein] S-malonyltransferase: RSKD131_0997.
  L-Aspartate <=> Oxaloacetate. L-Aspartate + 2-Oxoglutarate <=> Oxaloacetate + L-Glutamate (R00355, EC 2.6.1.1). Catalysed by aspartate aminotransferase: RSKD131_2126, RSKD131_3605.
  Oxaloacetate <=> Phosphoenolpyruvate. ATP + Oxaloacetate <=> ADP + Phosphoenolpyruvate + CO2 (R00341, EC 4.1.1.49). Catalysed by phosphoenolpyruvate carboxykinase (ATP): RSKD131_3080.
  Pyruvate <=> Phosphoenolpyruvate. ATP + Pyruvate <=> ADP + Phosphoenolpyruvate (R00200, EC 2.7.1.40). Catalysed by pyruvate kinase: RSKD131_0066, RSKD131_0156.
  Pyruvate <=> Acetyl-CoA. Pyruvate + CoA + NAD+ <=> Acetyl-CoA + CO2 + NADH + H+ (R00209, EC 1.2.1.104). Catalysed by pyruvate dehydrogenase E1 component subunit alpha: RSKD131_0801; pyruvate dehydrogenase E1 component subunit beta: RSKD131_0800; pyruvate dehydrogenase E1 component: RSKD131_4455; dihydrolipoyl dehydrogenase: RSKD131_1290, RSKD131_2354; pyruvate dehydrogenase E2 component (dihydrolipoyllysine-residue acetyltransferase): RSKD131_0799.
  4-Coumarate <=> 4-Hydroxystyrene. 4-Coumarate <=> 4-Hydroxystyrene + CO2 (R02952, EC 4.1.1.102). Catalysed by flavin prenyltransferase: RSKD131_1800.
  L-Tyrosine <=> 3-(4-Hydroxyphenyl)pyruvate. L-Tyrosine + 2-Oxoglutarate <=> 3-(4-Hydroxyphenyl)pyruvate + L-Glutamate (R00734, EC 2.6.1.1, 2.6.1.57, 2.6.1.9). Catalysed by aspartate aminotransferase: RSKD131_2126, RSKD131_3605; histidinol-phosphate aminotransferase: RSKD131_0286, RSKD131_0607; aromatic-amino-acid transaminase: RSKD131_2257.
  Geranylgeranyl diphosphate <=> Phytyl diphosphate. Geranylgeranyl diphosphate + 3 H+ + 3 NADPH <=> Phytyl diphosphate + 3 NADP+ (R02063, EC 1.3.1.83). Catalysed by geranylgeranyl diphosphate/geranylgeranyl-bacteriochlorophyllide a reductase: RSKD131_1603.
  all-trans-Neurosporene <=> Chloroxanthin. all-trans-Neurosporene + H2O <=> Chloroxanthin (R07532, EC 4.2.1.131). Catalysed by carotenoid 1,2-hydratase: RSKD131_1594.
  Chloroxanthin <=> 3,4-Dihydrospheroidene. Chloroxanthin + S-Adenosyl-L-methionine <=> 3,4-Dihydrospheroidene + S-Adenosyl-L-homocysteine (R07533, EC 2.1.1.210). Catalysed by demethylspheroidene O-methyltransferase: RSKD131_1591.
  Chloroxanthin <=> Demethylspheroidene (R07534, EC 1.3.99.27). Catalysed by 1-hydroxycarotenoid 3,4-desaturase: RSKD131_1593.
  Demethylspheroidene <=> Spheroidene. Demethylspheroidene + S-Adenosyl-L-methionine <=> Spheroidene + S-Adenosyl-L-homocysteine (R07535, EC 2.1.1.210). Catalysed by demethylspheroidene O-methyltransferase: RSKD131_1591.
  Spheroidene <=> Hydroxyspheroidene. Spheroidene + H2O <=> Hydroxyspheroidene (R07536, EC 4.2.1.131). Catalysed by carotenoid 1,2-hydratase: RSKD131_1594.
  Hydroxyspheroidene <=> Hydroxyspheroidenone. Hydroxyspheroidene + 2 Oxygen + 4 Reduced ferredoxin + 4 H+ <=> Hydroxyspheroidenone + 3 H2O + 4 Oxidized ferredoxin (R07538, EC 1.14.15.9). Catalysed by spheroidene monooxygenase: RSKD131_1598.
  Spheroidene <=> Spheroidenone. Spheroidene + 2 Oxygen + 4 Reduced ferredoxin + 4 H+ <=> Spheroidenone + 3 H2O + 4 Oxidized ferredoxin (R07537, EC 1.14.15.9). Catalysed by spheroidene monooxygenase: RSKD131_1598.
  Spheroidenone <=> Hydroxyspheroidenone. Spheroidenone + H2O <=> Hydroxyspheroidenone (R07539, EC 4.2.1.131). Catalysed by carotenoid 1,2-hydratase: RSKD131_1594.
  Dimethylallyl diphosphate <=> tRNA containing 6-isopentenyladenosine. Dimethylallyl diphosphate + tRNA adenine <=> Diphosphate + tRNA containing 6-isopentenyladenosine (R01122, EC 2.5.1.75). Catalysed by tRNA dimethylallyltransferase: RSKD131_1020.
  Dimethylallyl diphosphate <=> 1-Hydroxy-2-methyl-2-butenyl 4-diphosphate. Dimethylallyl diphosphate + 2 Oxidized ferredoxin + H2O <=> 1-Hydroxy-2-methyl-2-butenyl 4-diphosphate + 2 Reduced ferredoxin + 2 H+ (R08210, EC 1.17.7.4). Catalysed by 4-hydroxy-3-methylbut-2-en-1-yl diphosphate reductase: RSKD131_3066.
  Menaquinone <=> Menaquinol. Menaquinone + H+ + NADH <=> Menaquinol + NAD+ (R02964, EC 1.6.5.2). Catalysed by NAD(P)H dehydrogenase (quinone): RSKD131_4287; NAD(P)H dehydrogenase (quinone): RSKD131_0661.
  Isochorismate <=> Salicylate. Isochorismate <=> Salicylate + Pyruvate (R06602, EC 4.2.99.21). Catalysed by isochorismate pyruvate lyase: RSKD131_2018.
  Phylloquinol <=> Phylloquinone. Phylloquinone + NADH + H+ <=> Phylloquinol + NAD+ (R03816, EC 1.6.5.2). Catalysed by NAD(P)H dehydrogenase (quinone): RSKD131_4287; NAD(P)H dehydrogenase (quinone): RSKD131_0661.
  Diacetyl <=> (S)-Acetoin. Diacetyl + NADH + H+ <=> (S)-Acetoin + NAD+ (R09078, EC 1.1.1.304). Catalysed by meso-butanediol dehydrogenase / (S,S)-butanediol dehydrogenase / diacetyl reductase: RSKD131_0682.
  2-Oxoglutarate <=> Succinyl-CoA. 2-Oxoglutarate + CoA + NAD+ <=> Succinyl-CoA + CO2 + NADH + H+ (R08549, EC 1.2.1.105). Catalysed by 2-oxoglutarate dehydrogenase E1 component: RSKD131_2357; dihydrolipoyl dehydrogenase: RSKD131_1290, RSKD131_2354; 2-oxoglutarate dehydrogenase E2 component (dihydrolipoamide succinyltransferase): RSKD131_2356.
  L-Glutamate <=> 2-Oxoglutarate. 2 L-Glutamate + NADP+ <=> L-Glutamine + 2-Oxoglutarate + NADPH + H+ (R00114, EC 1.4.1.13). Catalysed by glutamate synthase (NADPH) large chain: RSKD131_2542; glutamate synthase (NADPH) small chain: RSKD131_2545.
  L-Glutamate <=> L-Glutamyl 5-phosphate. ATP + L-Glutamate <=> ADP + L-Glutamyl 5-phosphate (R00239, EC 2.7.2.11). Catalysed by glutamate 5-kinase: RSKD131_3149.
  L-Glutamate <=> N-Acetyl-L-glutamate. Acetyl-CoA + L-Glutamate <=> CoA + N-Acetyl-L-glutamate (R00259, EC 2.3.1.1). Catalysed by amino-acid N-acetyltransferase: RSKD131_1053; glutamate N-acetyltransferase / amino-acid N-acetyltransferase: RSKD131_2563.
  N-Acetyl-L-glutamate <=> N-Acetyl-L-glutamate 5-phosphate. ATP + N-Acetyl-L-glutamate <=> ADP + N-Acetyl-L-glutamate 5-phosphate (R02649, EC 2.7.2.8). Catalysed by acetylglutamate kinase: RSKD131_2462.
  Uroporphyrinogen I <=> Coproporphyrinogen I. Uroporphyrinogen I <=> Coproporphyrinogen I + 4 CO2 (R04972, EC 4.1.1.37). Catalysed by uroporphyrinogen decarboxylase: RSKD131_2038.
  Protoporphyrin <=> Magnesium protoporphyrin. ATP + Protoporphyrin + Magnesium cation + H2O <=> ADP + Orthophosphate + Magnesium protoporphyrin + 2 H+ (R03877, EC 6.6.1.1). Catalysed by magnesium chelatase subunit H: RSKD131_1613; magnesium chelatase subunit D: RSKD131_1600; magnesium chelatase subunit I: RSKD131_1599.
  Magnesium protoporphyrin <=> Magnesium protoporphyrin monomethyl ester. S-Adenosyl-L-methionine + Magnesium protoporphyrin <=> S-Adenosyl-L-homocysteine + Magnesium protoporphyrin monomethyl ester (R04237, EC 2.1.1.11). Catalysed by magnesium-protoporphyrin O-methyltransferase: RSKD131_1615.
  Magnesium protoporphyrin monomethyl ester <=> 13(1)-Hydroxy-magnesium-protoporphyrin IX 13-monomethyl ester. Magnesium protoporphyrin monomethyl ester + NADPH + H+ + Oxygen <=> 13(1)-Hydroxy-magnesium-protoporphyrin IX 13-monomethyl ester + NADP+ + H2O (R06265, EC 1.14.13.81). Catalysed by magnesium-protoporphyrin IX monomethyl ester (oxidative) cyclase: RSKD131_1621.
  13(1)-Hydroxy-magnesium-protoporphyrin IX 13-monomethyl ester <=> 13(1)-Oxo-magnesium-protoporphyrin IX 13-monomethyl ester. 13(1)-Hydroxy-magnesium-protoporphyrin IX 13-monomethyl ester + NADPH + H+ + Oxygen <=> 13(1)-Oxo-magnesium-protoporphyrin IX 13-monomethyl ester + NADP+ + 2 H2O (R06266, EC 1.14.13.81). Catalysed by magnesium-protoporphyrin IX monomethyl ester (oxidative) cyclase: RSKD131_1621.
  13(1)-Oxo-magnesium-protoporphyrin IX 13-monomethyl ester <=> Divinylprotochlorophyllide. 13(1)-Oxo-magnesium-protoporphyrin IX 13-monomethyl ester + NADPH + H+ + Oxygen <=> Divinylprotochlorophyllide + NADP+ + 2 H2O (R06267, EC 1.14.13.81). Catalysed by magnesium-protoporphyrin IX monomethyl ester (oxidative) cyclase: RSKD131_1621.
  13(1)-Oxo-magnesium-protoporphyrin IX 13-monomethyl ester <=> Divinylprotochlorophyllide. 13(1)-Oxo-magnesium-protoporphyrin IX 13-monomethyl ester + S-Adenosyl-L-methionine <=> Divinylprotochlorophyllide + 5'-Deoxyadenosine + L-Methionine (R06270, EC 1.21.98.3). Catalysed by anaerobic magnesium-protoporphyrin IX monomethyl ester cyclase: RSKD131_1607.
  13(1)-Hydroxy-magnesium-protoporphyrin IX 13-monomethyl ester <=> 13(1)-Oxo-magnesium-protoporphyrin IX 13-monomethyl ester. 13(1)-Hydroxy-magnesium-protoporphyrin IX 13-monomethyl ester + S-Adenosyl-L-methionine <=> 13(1)-Oxo-magnesium-protoporphyrin IX 13-monomethyl ester + 5'-Deoxyadenosine + L-Methionine (R06269, EC 1.21.98.3). Catalysed by anaerobic magnesium-protoporphyrin IX monomethyl ester cyclase: RSKD131_1607.
  Magnesium protoporphyrin monomethyl ester <=> 13(1)-Hydroxy-magnesium-protoporphyrin IX 13-monomethyl ester. Magnesium protoporphyrin monomethyl ester + S-Adenosyl-L-methionine + H2O <=> 13(1)-Hydroxy-magnesium-protoporphyrin IX 13-monomethyl ester + 5'-Deoxyadenosine + L-Methionine (R06268, EC 1.21.98.3). Catalysed by anaerobic magnesium-protoporphyrin IX monomethyl ester cyclase: RSKD131_1607.
  Heme <=> Heme O. Heme + H2O + trans,trans-Farnesyl diphosphate <=> Heme O + Diphosphate (R07411, EC 2.5.1.141). Catalysed by heme o synthase: RSKD131_0133.
  Heme O <=> Heme A. Heme O + H2O + 2 Acceptor <=> Heme A + 2 Reduced acceptor (R07412, EC 1.17.99.9). Catalysed by heme a synthase: RSKD131_3157.
  Heme <=> Biliverdin-IX-delta. Heme + 3 Reduced acceptor + 3 Oxygen <=> Biliverdin-IX-delta + CO + Fe2+ + 3 Acceptor + 3 H2O (R11816, EC 1.14.99.58). Catalysed by heme oxygenase (biliverdin-IX-beta and delta-forming): RSKD131_1922.
  3-Phospho-D-glycerate <=> 3-Phospho-D-glyceroyl phosphate. ATP + 3-Phospho-D-glycerate <=> ADP + 3-Phospho-D-glyceroyl phosphate (R01512, EC 2.7.2.3). Catalysed by phosphoglycerate kinase: RSKD131_0804.
  3-Phospho-D-glycerate <=> 3-Phosphonooxypyruvate. 3-Phospho-D-glycerate + NAD+ <=> 3-Phosphonooxypyruvate + NADH + H+ (R01513, EC 1.1.1.95). Catalysed by D-3-phosphoglycerate dehydrogenase / 2-oxoglutarate reductase: RSKD131_2750, RSKD131_3572, RSKD131_3613, RSKD131_4358.
  L-Serine <=> Pyruvate. L-Serine <=> Pyruvate + Ammonia (R00220, EC 4.3.1.17, 4.3.1.19). Catalysed by L-serine dehydratase: RSKD131_1690; threonine dehydratase: RSKD131_0570, RSKD131_2609.
  L-Serine <=> O-Phospho-L-serine. O-Phospho-L-serine + H2O <=> L-Serine + Orthophosphate (R00582, EC 3.1.3.3). Catalysed by phosphoserine phosphatase: RSKD131_2748.
  O-Phospho-L-serine <=> 3-Phosphonooxypyruvate. O-Phospho-L-serine + 2-Oxoglutarate <=> 3-Phosphonooxypyruvate + L-Glutamate (R04173, EC 2.6.1.52). Catalysed by phosphoserine aminotransferase: RSKD131_2749.
  L-Cystathionine <=> L-Homocysteine. L-Cystathionine + H2O <=> L-Homocysteine + Ammonia + Pyruvate (R01286, EC 4.4.1.13). Catalysed by cysteine-S-conjugate beta-lyase: RSKD131_4231; cysteine-S-conjugate beta-lyase: RSKD131_2244.
  L-Homocysteine <=> L-Methionine. 5-Methyltetrahydrofolate + L-Homocysteine <=> Tetrahydrofolate + L-Methionine (R00946, EC 2.1.1.13). Catalysed by 5-methyltetrahydrofolate--homocysteine methyltransferase: RSKD131_0435, RSKD131_1074, RSKD131_3518, RSKD131_3519.
  2-(2'-Methylthio)ethylmalic acid <=> 3-(2'-Methylthio)ethylmalic acid (R08620, EC 4.2.1.170). Catalysed by 3-isopropylmalate/(R)-2-methylmalate dehydratase large subunit: RSKD131_2235.
  2-Oxo-5-methylthiopentanoic acid <=> Homomethionine. 2-Oxo-5-methylthiopentanoic acid + L-Amino acid <=> Homomethionine + 2-Oxo acid (R08622, EC 2.6.1.-). Catalysed by branched-chain amino acid aminotransferase: RSKD131_0532, RSKD131_2536, RSKD131_2613.
  D-Glycerate <=> 2-Phospho-D-glycerate. D-Glycerate + ATP <=> 2-Phospho-D-glycerate + ADP (R08572, EC 2.7.1.165). Catalysed by glycerate 2-kinase: RSKD131_3245.
  2-Phospho-D-glycerate <=> Phosphoenolpyruvate. 2-Phospho-D-glycerate <=> Phosphoenolpyruvate + H2O (R00658, EC 4.2.1.11). Catalysed by enolase 1/2/3: RSKD131_0811.
  2-Phospho-D-glycerate <=> 3-Phospho-D-glycerate (R01518, EC 5.4.2.12). Catalysed by 2,3-bisphosphoglycerate-independent phosphoglycerate mutase: RSKD131_2308.
  Ammonia <=> L-Glutamine. L-Glutamine + H2O <=> L-Glutamate + Ammonia (R00256, EC 3.5.1.2, 6.3.5.5). Catalysed by carbamoyl-phosphate synthase large subunit: RSKD131_2182; carbamoyl-phosphate synthase small subunit: RSKD131_0185; phosphoribosylformylglycinamidine synthase subunit PurQ / glutaminase: RSKD131_0439.
  L-Proline <=> (S)-1-Pyrroline-5-carboxylate. L-Proline + NAD+ <=> (S)-1-Pyrroline-5-carboxylate + NADH + H+ (R01248, EC 1.5.1.2). Catalysed by pyrroline-5-carboxylate reductase: RSKD131_3527, RSKD131_4438.
  L-Proline <=> (S)-1-Pyrroline-5-carboxylate. L-Proline + NADP+ <=> (S)-1-Pyrroline-5-carboxylate + NADPH + H+ (R01251, EC 1.5.1.2). Catalysed by pyrroline-5-carboxylate reductase: RSKD131_3527, RSKD131_4438.
  L-Proline <=> (S)-1-Pyrroline-5-carboxylate. L-Proline + Quinone <=> (S)-1-Pyrroline-5-carboxylate + Hydroquinone (R01253, EC 1.5.5.2). Catalysed by RHH-type transcriptional regulator, proline utilization regulon repressor / proline dehydrogenase / delta 1-pyrroline-5-carboxylate dehydrogenase: RSKD131_0476.
  ATP + Glycerol <=> ADP + sn-Glycerol 3-phosphate (R00847, EC 2.7.1.30). Catalysed by glycerol kinase: RSKD131_0976.
  Links D-Glyceraldehyde and D-Glycerate. D-Glyceraldehyde + NAD+ + H2O <=> D-Glycerate + NADH + H+ (R01752, EC 1.2.1.3). Catalysed by aldehyde dehydrogenase (NAD+): RSKD131_0683, RSKD131_2692, RSKD131_2898, RSKD131_3975.
  CDP-diacylglycerol <=> Phosphatidylserine. CDP-diacylglycerol + L-Serine <=> CMP + Phosphatidylserine (R01800, EC 2.7.8.8). Catalysed by CDP-diacylglycerol---serine O-phosphatidyltransferase: RSKD131_2078.
  Phosphatidylserine <=> Phosphatidylethanolamine. Phosphatidylserine <=> Phosphatidylethanolamine + CO2 (R02055, EC 4.1.1.65). Catalysed by phosphatidylserine decarboxylase: RSKD131_2077.
  Phosphatidylethanolamine <=> Phosphatidate. Phosphatidylethanolamine + H2O <=> Ethanolamine + Phosphatidate (R02051, EC 3.1.4.4). Catalysed by phospholipase D1/2: RSKD131_1430.
  Phosphatidate <=> CDP-diacylglycerol. CTP + Phosphatidate <=> Diphosphate + CDP-diacylglycerol (R01799, EC 2.7.7.41). Catalysed by phosphatidate cytidylyltransferase: RSKD131_1024.
  CDP-diacylglycerol <=> Phosphatidylcholine. CDP-diacylglycerol + Choline <=> CMP + Phosphatidylcholine (R05794, EC 2.7.8.24). Catalysed by phosphatidylcholine synthase: RSKD131_1903.
  Phosphatidylcholine <=> Phosphatidate. Phosphatidylcholine + H2O <=> Phosphatidate + Choline (R01310, EC 3.1.4.4). Catalysed by phospholipase D1/2: RSKD131_1430.
  Phosphatidate <=> 1-Acyl-sn-glycerol 3-phosphate. Phosphatidate + CoA <=> 1-Acyl-sn-glycerol 3-phosphate + Acyl-CoA (R02241, EC 2.3.1.51). Catalysed by 1-acyl-sn-glycerol-3-phosphate acyltransferase: RSKD131_2093.
  1,2-Diacyl-sn-glycerol <=> Phosphatidate. ATP + 1,2-Diacyl-sn-glycerol <=> ADP + Phosphatidate (R02240, EC 2.7.1.107). Catalysed by diacylglycerol kinase (ATP): RSKD131_3264.
  Phosphatidylethanolamine <=> Phosphatidyl-N-methylethanolamine. S-Adenosyl-L-methionine + Phosphatidylethanolamine <=> S-Adenosyl-L-homocysteine + Phosphatidyl-N-methylethanolamine (R02056, EC 2.1.1.17). Catalysed by phosphatidylethanolamine/phosphatidyl-N-methylethanolamine N-methyltransferase: RSKD131_2079.
  Phosphatidyl-N-methylethanolamine <=> Phosphatidyl-N-dimethylethanolamine. S-Adenosyl-L-methionine + Phosphatidyl-N-methylethanolamine <=> S-Adenosyl-L-homocysteine + Phosphatidyl-N-dimethylethanolamine (R03424, EC 2.1.1.71). Catalysed by phosphatidylethanolamine/phosphatidyl-N-methylethanolamine N-methyltransferase: RSKD131_2079.
  Phosphatidyl-N-dimethylethanolamine <=> Phosphatidylcholine. S-Adenosyl-L-methionine + Phosphatidyl-N-dimethylethanolamine <=> S-Adenosyl-L-homocysteine + Phosphatidylcholine (R01320, EC 2.1.1.71). Catalysed by phosphatidylethanolamine/phosphatidyl-N-methylethanolamine N-methyltransferase: RSKD131_2079.
  ADP <=> ATP. ATP + NDP <=> ADP + Nucleoside triphosphate (R00331, EC 2.7.4.6). Catalysed by nucleoside-diphosphate kinase: RSKD131_1210.
  L-Glutamate 5-semialdehyde <=> L-Glutamyl 5-phosphate. L-Glutamate 5-semialdehyde + Orthophosphate + NADP+ <=> L-Glutamyl 5-phosphate + NADPH + H+ (R03313, EC 1.2.1.41). Catalysed by glutamate-5-semialdehyde dehydrogenase: RSKD131_3150.
  N-Acetyl-L-glutamate 5-semialdehyde <=> N-Acetyl-L-glutamate 5-phosphate. N-Acetyl-L-glutamate 5-semialdehyde + Orthophosphate + NADP+ <=> N-Acetyl-L-glutamate 5-phosphate + NADPH + H+ (R03443, EC 1.2.1.38). Catalysed by N-acetyl-gamma-glutamyl-phosphate reductase: RSKD131_1266.
  L-Ornithine <=> Putrescine. L-Ornithine <=> Putrescine + CO2 (R00670, EC 4.1.1.17). Catalysed by ornithine decarboxylase: RSKD131_0293.
